metaCyc (sthiele/pyasp): superpathway of betalain biosynthesis
Organism: an organism or community that the file does not name
5 reactions.
The model file names no subsystems; reactions are grouped by the subsystem or pathway that their identifiers have in BiGG, VMH, KEGG or MetaCyc, so a group may be only a fragment of its pathway.

1. S-Adenosyl-L-methionine:catechol O-methyltransferase (RXN6666-7)
   S-adenosyl-L-methionine: C15H23N6O5S + dopamine: C8H12NO2 ⇌ H+: H + S-adenosyl-L-homocysteine: C14H20N6O5S + 3-methoxytyramine: C9H14NO2  (CCO-CYTOSOL)

2. R08831 (RXN-8567)
   3-methoxytyramine: C9H14NO2 + betalamic acid: C9H7NO5 ⇌ H+: H + betaxanthin: C18H18N2O6 + H2O: H2O  (CCO-CYTOSOL)

3. R08833 (RXN-8624)
   H+: H + dopamine quinone: C8H10NO2 ⇌ 2-descarboxy-cyclo-dopa: C8H11NO2  (CCO-CYTOSOL)

4. R08834 (RXN-8625)
   2-descarboxy-cyclo-dopa: C8H11NO2 + betalamic acid: C9H7NO5 ⇌ H+: H + 2-descarboxy-betanidin: C17H15N2O6 + H2O: H2O  (CCO-CYTOSOL)

5. dopamine:oxygen oxidoreductase (RXN-8623)
   2 H+: H + dopamine: C8H12NO2 + oxygen: O2 ⇌ dopamine quinone: C8H10NO2 + 2 H2O: H2O  (CCO-CYTOSOL)